Pathway: Mismatch repair - Lysinibacillus sp. CD3-6
KEGG pathway lyc03430
Organism: Lysinibacillus sp. CD3-6 (Prokaryotes > Bacteria > Bacilli > Lysinibacillus)
The steps and any description are KEGG's general ones. This genome's genes are matched to them by orthology.
Class: Genetic Information Processing > Replication and repair

[Genes]
mutS (FH508_0006005): DNA mismatch repair protein MutS [K03555]
FH508_0017655: endonuclease MutS2 [K07456]
mutL (FH508_0006010): DNA mismatch repair endonuclease MutL [K03572]
FH508_0001915: AAA family ATPase [K03657; EC 5.6.2.4]
pcrA (FH508_0021130): DNA helicase PcrA [K03657; EC 5.6.2.4]
FH508_0023585: UvrD-helicase domain-containing protein [K03657; EC 5.6.2.4]
xseA (FH508_0014795): exodeoxyribonuclease VII large subunit [K03601; EC 3.1.11.6]
xseB (FH508_0014790): exodeoxyribonuclease VII small subunit [K03602; EC 3.1.11.6]
recJ (FH508_0016650): single-stranded-DNA-specific exonuclease RecJ [K07462; EC 3.1.-.-]
FH508_0002850: single-stranded DNA-binding protein [K03111]
ssb (FH508_0003990): single-stranded DNA-binding protein [K03111]
ssb (FH508_0023870): single-stranded DNA-binding protein [K03111]
dnaE (FH508_0018020): DNA polymerase III subunit alpha [K02337; EC 2.7.7.7]
FH508_0005670: PolC-type DNA polymerase III [K03763; EC 2.7.7.7]
dnaN (FH508_0000010): DNA polymerase III subunit beta [K02338; EC 2.7.7.7]
dnaX (FH508_0000210): DNA polymerase III subunit gamma/tau [K02343; EC 2.7.7.7]
holA (FH508_0016320): DNA polymerase III subunit delta [K02340; EC 2.7.7.7]
holB (FH508_0000280): DNA polymerase III subunit delta' [K02341; EC 2.7.7.7]
ligA (FH508_0021125): NAD-dependent DNA ligase LigA [K01972; EC 6.5.1.2]
